Cardiolipin Biosynthesis CL(16:1(9Z)/18:1(11Z)/20:4(5Z,8Z,11Z,14Z)/16:1(9Z)) (SMP0027668, PW028545)

Organism: Homo sapiens
Category: Metabolic

Description:
Cardiolipin (CL) is an important component of the inner mitochondrial membrane where it constitutes about 20% of the total lipid composition. It is essential for the optimal function of numerous enzymes that are involved in mitochondrial energy metabolism. (Wikipedia) Cardiolipin biosynthesis occurs mainly in the mitochondria, but there also exists an alternative synthesis route for CDP-diacylglycerol that takes place in the endoplasmic reticulum. This second route may supplement this pathway. All membrane-localized enzymes are coloured dark green in the image. First, dihydroxyacetone phosphate (or glycerone phosphate) from glycolysis is used by the cytosolic enzyme glycerol-3-phosphate dehydrogenase [NAD(+)] to synthesize sn-glycerol 3-phosphate. Second, the mitochondrial outer membrane enzyme glycerol-3-phosphate acyltransferase esterifies an acyl-group to the sn-1 position of sn-glycerol 3-phosphate to form 1-acyl-sn-glycerol 3-phosphate (lysophosphatidic acid or LPA). Third, the enzyme 1-acyl-sn-glycerol-3-phosphate acyltransferase converts LPA into phosphatidic acid (PA or 1,2-diacyl-sn-glycerol 3-phosphate) by esterifying an acyl-group to the sn-2 position of the glycerol backbone. PA is then transferred to the inner mitochondrial membrane to continue cardiolipin synthesis. Fourth, magnesium-dependent phosphatidate cytidylyltransferase catalyzes the conversion of PA into CDP-diacylglycerol. Fifth, CDP-diacylglycerol--glycerol-3-phosphate 3-phosphatidyltransferase synthesizes phosphatidylglycerophosphate (PGP). Sixth, phosphatidylglycerophosphatase and protein-tyrosine phosphatase dephosphorylates PGP to form phosphatidylglycerol (PG). Last, cardiolipin synthase catalyzes the synthesis of cardiolipin by transferring a phosphatidyl group from a second CDP-diacylglycerol to PG. It requires a divalent metal cation cofactor.

Proteins:
Phosphatidate cytidylyltransferase 2 (CDS2, O95674); Cardiolipin synthase (CRLS1, Q9UJA2); CDP-diacylglycerol--glycerol-3-phosphate 3-phosphatidyltransferase, mitochondrial (PGS1, Q32NB8); Glycerol-3-phosphate acyltransferase 1, mitochondrial (GPAM, Q9HCL2); Glycerol-3-phosphate dehydrogenase [NAD(+)], cytoplasmic (GPD1, P21695); Phosphatidylglycerophosphatase and protein-tyrosine phosphatase 1 (PTPMT1, Q8WUK0); 1-acyl-sn-glycerol-3-phosphate acyltransferase epsilon (AGPAT5, Q9NUQ2)

Metabolites:
CDP-DG(16:1(9Z)/18:1(11Z)); CDP-DG(20:4(5Z,8Z,11Z,14Z)/16:1(9Z)); CL(16:1(9Z)/18:1(11Z)/20:4(5Z,8Z,11Z,14Z)/16:1(9Z)); Coenzyme A; Cytidine monophosphate; Cytidine triphosphate; Dihydroxyacetone phosphate; Glycerol 3-phosphate; Hydrogen Ion; LPA(16:1(9Z)/0:0); NAD; NADH; PA(16:1(9Z)/18:1(11Z)); PG(16:1(9Z)/18:1(11Z)); PGP(16:1(9Z)/18:1(11Z)); Palmitoleyl-CoA; Phosphate; Pyrophosphate; Water; cis-Vaccenoyl-CoA

Reactions:
1. NADH + Dihydroxyacetone phosphate + Hydrogen Ion => NAD + Glycerol 3-phosphate; catalyst: Glycerol-3-phosphate dehydrogenase [NAD(+)], cytoplasmic (GPD1)
2. Palmitoleyl-CoA + Glycerol 3-phosphate => Coenzyme A + LPA(16:1(9Z)/0:0); catalyst: Glycerol-3-phosphate acyltransferase 1, mitochondrial (GPAM)
3. LPA(16:1(9Z)/0:0) + cis-Vaccenoyl-CoA => Coenzyme A + PA(16:1(9Z)/18:1(11Z)); catalyst: 1-acyl-sn-glycerol-3-phosphate acyltransferase epsilon (AGPAT5)
4. PA(16:1(9Z)/18:1(11Z)) + Cytidine triphosphate => CDP-DG(16:1(9Z)/18:1(11Z)) + Pyrophosphate; catalyst: Phosphatidate cytidylyltransferase 2 (CDS2); EC 2.7.7.41
5. CDP-DG(16:1(9Z)/18:1(11Z)) + Glycerol 3-phosphate => Cytidine monophosphate + PGP(16:1(9Z)/18:1(11Z)); catalyst: CDP-diacylglycerol--glycerol-3-phosphate 3-phosphatidyltransferase, mitochondrial (PGS1); EC 2.7.8.5
6. Water + PGP(16:1(9Z)/18:1(11Z)) => PG(16:1(9Z)/18:1(11Z)) + Phosphate; catalyst: Phosphatidylglycerophosphatase and protein-tyrosine phosphatase 1 (PTPMT1)
7. PG(16:1(9Z)/18:1(11Z)) + CDP-DG(20:4(5Z,8Z,11Z,14Z)/16:1(9Z)) => Cytidine monophosphate + CL(16:1(9Z)/18:1(11Z)/20:4(5Z,8Z,11Z,14Z)/16:1(9Z)); catalyst: Cardiolipin synthase (CRLS1)

Linked pathways:
Glycolysis via Dihydroxyacetone phosphate

References:
PMID 16678169, PMID 21173190, PMID 22409430, PMID 18238778, PMID 16460752, PMID 24549054, PMID 7772607, PMID 14702039, PMID 17974005